model_Lplantarum (BioSystemsUM/merlinv4_paper): Spontaneous
Organism: Lactiplantibacillus plantarum WCFS1
131 reactions and 3 genes.

1. Aldoifosfamide <=> Isophosphoramide mustard + Acrolein
   Aldoifosfamide <-> Acrolein + Isophosphoramide mustard  (inside)

2. Aldophosphamide <=> Phosphoramide mustard + Acrolein
   Aldophosphamide <-> Acrolein + Phosphoramide mustard  (inside)

3. 2-Aminobut-2-enoate + H2O <=> 2-Oxobutanoate + Ammonia
   H2O + 2-Aminobut-2-enoate <-> 2-Oxobutanoate + Ammonia  (inside)

4. 2-Iminobutanoate + H2O <=> 2-Oxobutanoate + Ammonia, EC 3.5.99.10, 4.3.1.19
   H2O + 2-Iminobutanoate <-> 2-Oxobutanoate + Ammonia  (inside)

5. 7-(Dihydroxymethyl)bacteriochlorophyllide c <=> Bacteriochlorophyllide e + H2O, EC 1.17.98.2
   7-(Dihydroxymethyl)bacteriochlorophyllide c <-> H2O + Bacteriochlorophyllide e  (inside)

6. (9Z,15Z)-(13S)-12,13-Epoxyoctadeca-9,11,15-trienoic acid + H2O <=> 9-Hydroxy-12-oxo-10(E),15(Z)-octadecadienoic acid
   H2O + (9Z,15Z)-(13S)-12,13-Epoxyoctadeca-9,11,15-trienoic acid <-> 9-Hydroxy-12-oxo-10(E),15(Z)-octadecadienoic acid  (inside)

7. 6alpha-Hydroxygermacra-1(10),4,11(13)-trien-12-oate <=> Costunolide + H2O, EC 1.14.14.150
   6alpha-Hydroxygermacra-1(10),4,11(13)-trien-12-oate <-> H2O + Costunolide  (inside)

8. 5-Oxo-1,2-campholide <=> [(1R)-2,2,3-Trimethyl-5-oxocyclopent-3-enyl]acetate
   5-Oxo-1,2-campholide <-> [(1R)-2,2,3-Trimethyl-5-oxocyclopent-3-enyl]acetate  (inside)

9. Abieta-7,13-dien-18,18-diol <=> Abietal + H2O, EC 1.14.14.145
   Abieta-7,13-dien-18,18-diol <-> H2O + Abietal  (inside)

10. Tetrangomycin <=> Tetrangulol + H2O
   Tetrangomycin <-> H2O + Tetrangulol  (inside)

11. 6alpha,8beta-Dihydroxygermacra-1(10),4,11(13)-trien-12-oate <=> Eupatolide + H2O, EC 1.14.14.169
   6alpha,8beta-Dihydroxygermacra-1(10),4,11(13)-trien-12-oate <-> H2O + Eupatolide  (inside)

12. 2,4,5-Trichloro-2,5-cyclohexadiene-1-ol <=> 2,5-Dichlorophenol + Hydrochloric acid
   2,4,5-Trichloro-2,5-cyclohexadiene-1-ol <-> 2,5-Dichlorophenol + Hydrochloric acid  (inside)

13. 2,4-Dichloro-2,5-dihydro-5-oxofuran-2-acetate <=> cis-2-Chloro-4-carboxymethylenebut-2-en-1,4-olide + Hydrochloric acid
   2,4-Dichloro-2,5-dihydro-5-oxofuran-2-acetate <-> cis-2-Chloro-4-carboxymethylenebut-2-en-1,4-olide + Hydrochloric acid  (inside)

14. 2-Chloro-2,5-dihydro-5-oxofuran-2-acetate <=> cis-4-Carboxymethylenebut-2-en-4-olide + Hydrochloric acid
   2-Chloro-2,5-dihydro-5-oxofuran-2-acetate <-> cis-4-Carboxymethylenebut-2-en-4-olide + Hydrochloric acid  (inside)

15. 1,2,4-Trichlorobenzene + Hydrochloric acid <=> 1,3,4,6-Tetrachloro-1,4-cyclohexadiene
   Hydrochloric acid + 1,2,4-Trichlorobenzene <-> 1,3,4,6-Tetrachloro-1,4-cyclohexadiene  (inside)

16. 5-(N-Methyl-4,5-dihydro-1H-pyrrol-2-yl)pyridin-2-ol + H2O <=> 6-Hydroxypseudooxynicotine, EC 1.5.3.6, 1.5.3.5
   H2O + 5-(N-Methyl-4,5-dihydro-1H-pyrrol-2-yl)pyridin-2-ol <-> 6-Hydroxypseudooxynicotine  (inside)

17. Ammonia + HCO3- <=> Carbamate + H2O, EC 2.7.2.2
   Ammonia + HCO3- <-> H2O + Carbamate  (inside)

18. Carbamate <=> Ammonia + CO2, EC 3.5.1.110, 4.2.1.104
   Carbamate <-> Ammonia + CO2  (inside)

19. 5-[(4-Hydroxyphenyl)methyl]-3-imino-4,4-dimethylpyrrolidin-2-one + H2O <=> 5-[(4-Hydroxyphenyl)methyl]-4,4-dimethylpyrrolidine-2,3-dione + Ammonia, EC 1.4.3.26
   H2O + 5-[(4-Hydroxyphenyl)methyl]-3-imino-4,4-dimethylpyrrolidin-2-one <-> Ammonia + 5-[(4-Hydroxyphenyl)methyl]-4,4-dimethylpyrrolidine-2,3-dione  (inside)

20. Deacetylisoipecoside <=> Demethylisoalangiside
   Deacetylisoipecoside <-> Demethylisoalangiside  (inside)

21. 6-Hydroxyprotopine <=> Dihydrosanguinarine + 2 H2O
   6-Hydroxyprotopine <-> 2 H2O + Dihydrosanguinarine  (inside)

22. 8alpha-Hydroxygermacra-1(10),4,11(13)-trien-12-oate <=> 8-epi-Inunolide + H2O, EC 1.14.14.170
   8alpha-Hydroxygermacra-1(10),4,11(13)-trien-12-oate <-> 8-epi-Inunolide + H2O  (inside)

23. 4-Carboxy-2-hydroxy-6-methoxy-6-oxohexa-2,4-dienoate <=> 2-Pyrone-4,6-dicarboxylate + Methanol
   4-Carboxy-2-hydroxy-6-methoxy-6-oxohexa-2,4-dienoate <-> 2-Pyrone-4,6-dicarboxylate + Methanol  (inside)

24. 2,4-Dihydroxycinnamoyl-CoA <=> Umbelliferone + CoA
   2,4-Dihydroxycinnamoyl-CoA <-> Umbelliferone + CoA  (inside)

25. Dehydroalanine <=> 2-Iminopropanoate, EC 4.1.99.1, 4.1.99.2, 4.3.1.17
   Dehydroalanine <-> 2-Iminopropanoate  (inside)
   Genes: lp_0506 or lp_0505

26. 2-Iminopropanoate + H2O <=> Pyruvate + Ammonia, EC 4.1.99.1, 4.1.99.2, 3.5.99.10, 4.3.1.17
   H2O + 2-Iminopropanoate <-> Ammonia + Pyruvate  (inside)
   Genes: lp_0506 or lp_0505

27. Dehydroalanine + H2O <=> Pyruvate + Ammonia
   H2O + Dehydroalanine <-> Ammonia + Pyruvate  (inside)

28. (S)-2,3,4,5-Tetrahydropyridine-2-carboxylate + H2O <=> L-2-Aminoadipate 6-semialdehyde, EC 1.2.1.31, 1.4.1.18
   H2O + (S)-2,3,4,5-Tetrahydropyridine-2-carboxylate <-> L-2-Aminoadipate 6-semialdehyde  (inside)

29. (2R,3R)-3-Methylglutamyl-5-semialdehyde-N6-lysine <=> L-Pyrrolysine + H2O
   (2R,3R)-3-Methylglutamyl-5-semialdehyde-N6-lysine <-> H2O + L-Pyrrolysine  (inside)

30. (1R,2S)-Naphthalene 1,2-oxide <=> 1-Naphthol
   (1R,2S)-Naphthalene 1,2-oxide <-> 1-Naphthol  (inside)

31. (1S,2R)-Naphthalene 1,2-oxide <=> 1-Naphthol
   (1S,2R)-Naphthalene 1,2-oxide <-> 1-Naphthol  (inside)

32. 5-Hydroxyisourate + H+ + H2O <=> (R)(-)-Allantoin + CO2
   H2O + H+ + 5-Hydroxyisourate <-> (R)(-)-Allantoin + CO2  (inside)

33. (E)-Phenylacetaldoxime <=> (Z)-Phenylacetaldehyde oxime, EC 1.14.14.44
   (E)-Phenylacetaldoxime <-> (Z)-Phenylacetaldehyde oxime  (inside)

34. Dopamine quinone <=> 2-Descarboxy-cyclo-dopa
   Dopamine quinone <-> 2-Descarboxy-cyclo-dopa  (inside)

35. 2-Descarboxy-cyclo-dopa + Betalamic acid <=> 2-Descarboxy-betanidin + H2O
   Betalamic acid + 2-Descarboxy-cyclo-dopa <-> H2O + 2-Descarboxy-betanidin  (inside)

36. C-13(2)-Carboxypyropheophorbide a <=> Pyropheophorbide a + CO2, EC 3.1.1.82
   C-13(2)-Carboxypyropheophorbide a <-> Pyropheophorbide a + CO2  (inside)

37. (1R,6R)-1,4,5,5a,6,9-Hexahydrophenazine-1,6-dicarboxylate + Oxygen <=> (1R,10aS)-1,4,10,10a-Tetrahydrophenazine-1-carboxylate + Hydrogen peroxide + CO2
   Oxygen + (1R,6R)-1,4,5,5a,6,9-Hexahydrophenazine-1,6-dicarboxylate <-> (1R,10aS)-1,4,10,10a-Tetrahydrophenazine-1-carboxylate + Hydrogen peroxide + CO2  (inside)

38. (1R,10aS)-1,4,10,10a-Tetrahydrophenazine-1-carboxylate <=> (1R)-1,4,5,10-Tetrahydrophenazine-1-carboxylate
   (1R,10aS)-1,4,10,10a-Tetrahydrophenazine-1-carboxylate <-> (1R)-1,4,5,10-Tetrahydrophenazine-1-carboxylate  (inside)

39. (1R)-1,4,5,10-Tetrahydrophenazine-1-carboxylate + Oxygen <=> 5,10-Dihydrophenazine + Hydrogen peroxide + CO2
   Oxygen + (1R)-1,4,5,10-Tetrahydrophenazine-1-carboxylate <-> 5,10-Dihydrophenazine + Hydrogen peroxide + CO2  (inside)

40. 5,10-Dihydrophenazine + Oxygen <=> Phenazine + Hydrogen peroxide
   Oxygen + 5,10-Dihydrophenazine <-> Phenazine + Hydrogen peroxide  (inside)

41. 2-Aminomalonate semialdehyde <=> Aminoacetaldehyde + CO2, EC 1.1.1.276, 1.1.1.387
   2-Aminomalonate semialdehyde <-> Aminoacetaldehyde + CO2  (inside)

42. (E)-2-Methylpropanal oxime <=> (Z)-2-Methylpropanal oxime, EC 1.14.14.41
   (E)-2-Methylpropanal oxime <-> (Z)-2-Methylpropanal oxime  (inside)

43. Deacetylipecoside <=> Demethylalangiside
   Deacetylipecoside <-> Demethylalangiside  (inside)

44. 5-Hydroxyisourate + H+ + H2O <=> (S)-Allantoin + CO2
   H2O + H+ + 5-Hydroxyisourate <-> (S)-Allantoin + CO2  (inside)

45. Strictosidine aglycone <=> Dialdehyde
   Strictosidine aglycone <-> Dialdehyde  (inside)

46. Dialdehyde + H+ <=> 4,21-Dehydrocorynantheine aldehyde + H2O
   H+ + Dialdehyde <-> H2O + 4,21-Dehydrocorynantheine aldehyde  (inside)

47. 4,21-Dehydrocorynantheine aldehyde <=> 4,21-Dehydrogeissoschizine
   4,21-Dehydrocorynantheine aldehyde <-> 4,21-Dehydrogeissoschizine  (inside)

48. 4,21-Dehydrogeissoschizine <=> Cathenamine
   4,21-Dehydrogeissoschizine <-> Cathenamine  (inside)

49. 1,6,6-Trimethyl-2,7-dioxabicyclo[3.2.2]nonan-3-one <=> 4,5-Dihydro-5,5-dimethyl-4-(3-oxobutyl)furan-2(3H)-one
   1,6,6-Trimethyl-2,7-dioxabicyclo[3.2.2]nonan-3-one <-> 4,5-Dihydro-5,5-dimethyl-4-(3-oxobutyl)furan-2(3H)-one  (inside)

50. 1-(Methylnitrosoamino)-4-(3-pyridinyl)-1,4-butanediol <=> 5-(3-Pyridyl)-2-hydroxytetrahydrofuran + N-Nitrosomethanamine
   1-(Methylnitrosoamino)-4-(3-pyridinyl)-1,4-butanediol <-> N-Nitrosomethanamine + 5-(3-Pyridyl)-2-hydroxytetrahydrofuran  (inside)

51. 4-Hydroxy-4-(methylnitrosoamino)-1-(3-pyridinyl)-1-butanone <=> 4-Oxo-1-(3-pyridyl)-1-butanone + N-Nitrosomethanamine
   4-Hydroxy-4-(methylnitrosoamino)-1-(3-pyridinyl)-1-butanone <-> N-Nitrosomethanamine + 4-Oxo-1-(3-pyridyl)-1-butanone  (inside)

52. 2-Amino-3-oxo-4-phosphonooxybutyrate <=> 3-Amino-2-oxopropyl phosphate + CO2, EC 1.1.1.262
   2-Amino-3-oxo-4-phosphonooxybutyrate <-> 3-Amino-2-oxopropyl phosphate + CO2  (inside)

53. (4R)-7-Hydroxy-4-isopropenyl-7-methyl-2-oxo-oxepanone <=> (3R)-3-Isopropenyl-6-oxoheptanoate, EC 1.14.13.105
   (4R)-7-Hydroxy-4-isopropenyl-7-methyl-2-oxo-oxepanone <-> (3R)-3-Isopropenyl-6-oxoheptanoate  (inside)

54. (Z)-3-Ureidoacrylate peracid + NADH + H+ <=> Ureidoacrylate + NAD+ + H2O
   H+ + NADH + (Z)-3-Ureidoacrylate peracid <-> H2O + NAD+ + Ureidoacrylate  (inside)

55. 4-(2-Aminophenyl)-2,4-dioxobutanoate <=> 4-Hydroxy-2-quinolinecarboxylic acid + H2O, EC 2.6.1.7, 2.6.1.63
   4-(2-Aminophenyl)-2,4-dioxobutanoate <-> H2O + 4-Hydroxy-2-quinolinecarboxylic acid  (inside)

56. Chanoclavine-I aldehyde + H+ <=> 6,8-Dimethyl-6,7,8,9-tetradehydroergoline + H2O
   H+ + Chanoclavine-I aldehyde <-> H2O + 6,8-Dimethyl-6,7,8,9-tetradehydroergoline  (inside)

57. Aurachin B + H2O <=> 3,4-Dihydroxy-2-methy-4-[(2E,6E)-farnesyl]-3,4-dihydroquinoline 1-oxide, EC 1.1.1.394
   H2O + Aurachin B <-> 3,4-Dihydroxy-2-methy-4-[(2E,6E)-farnesyl]-3,4-dihydroquinoline 1-oxide  (inside)

58. L-Hydroxyarginine <=> Guanidine + (S)-1-Pyrroline-5-carboxylate + H2O, EC 1.14.20.7
   L-Hydroxyarginine <-> H2O + Guanidine + (S)-1-Pyrroline-5-carboxylate  (inside)

59. 7-O-Acetylsalutaridinol <=> Thebaine + Acetate, EC 4.2.99.24
   7-O-Acetylsalutaridinol <-> Acetate + Thebaine  (inside)

60. 2-Aminobut-2-enoate <=> 2-Iminobutanoate, EC 4.3.1.19
   2-Aminobut-2-enoate <-> 2-Iminobutanoate  (inside)

61. Aminoacetone + CO2 <=> L-2-Amino-3-oxobutanoic acid, EC 1.1.1.381
   Aminoacetone + CO2 <-> L-2-Amino-3-oxobutanoic acid  (inside)

62. (4S)-7-Hydroxy-4-isopropenyl-7-methyl-2-oxo-oxepanone <=> (3S)-3-Isopropenyl-6-oxoheptanoate, EC 1.14.13.105
   (4S)-7-Hydroxy-4-isopropenyl-7-methyl-2-oxo-oxepanone <-> (3S)-3-Isopropenyl-6-oxoheptanoate  (inside)

63. (5aS)-5,5a-Dihydrophenazine-1,6-dicarboxylate <=> 5,10-Dihydrophenazine-1,6-dicarboxylate
   (5aS)-5,5a-Dihydrophenazine-1,6-dicarboxylate <-> 5,10-Dihydrophenazine-1,6-dicarboxylate  (inside)

64. 5,10-Dihydrophenazine-1,6-dicarboxylate + Oxygen <=> Phenazine-1,6-dicarboxylic acid + Hydrogen peroxide
   Oxygen + 5,10-Dihydrophenazine-1,6-dicarboxylate <-> Phenazine-1,6-dicarboxylic acid + Hydrogen peroxide  (inside)

65. 5-Formyl-2-furoate + H2O <=> 5-(Dihydroxymethyl)furan-2-carboxylate, EC 1.1.3.47
   H2O + 5-Formyl-2-furoate <-> 5-(Dihydroxymethyl)furan-2-carboxylate  (inside)

66. 2,5-Diaminopyrimidine nucleoside triphosphate <=> 2,5-Diamino-6-(5'-triphosphoryl-3',4'-trihydroxy-2'-oxopentyl)-amino-4-oxopyrimidine, EC 3.5.4.16
   2,5-Diaminopyrimidine nucleoside triphosphate <-> 2,5-Diamino-6-(5'-triphosphoryl-3',4'-trihydroxy-2'-oxopentyl)-amino-4-oxopyrimidine  (inside)
   Genes: lp_3297

67. 7,8-Dihydroneopterin 3'-triphosphate + H2O <=> 2,5-Diamino-6-(5'-triphosphoryl-3',4'-trihydroxy-2'-oxopentyl)-amino-4-oxopyrimidine, EC 3.5.4.16
   H2O + 7,8-Dihydroneopterin 3'-triphosphate <-> 2,5-Diamino-6-(5'-triphosphoryl-3',4'-trihydroxy-2'-oxopentyl)-amino-4-oxopyrimidine  (inside)
   Genes: lp_3297

68. S-Sulfinatoglutathione + H2O <=> Glutathione + Sulfite, EC 1.13.11.18
   H2O + S-Sulfinatoglutathione <-> Sulfite + Glutathione  (inside)

69. Selenodiglutathione + Glutathione <=> Glutathioselenol + Glutathione disulfide
   Selenodiglutathione + Glutathione <-> Glutathione disulfide + Glutathioselenol  (inside)

70. Selenite + 4 Glutathione + 2 H+ <=> Selenodiglutathione + Glutathione disulfide + 3 H2O
   2 H+ + Selenite + 4 Glutathione <-> Glutathione disulfide + 3 H2O + Selenodiglutathione  (inside)

71. Indole-3-acetaldoxime N-oxide + Glutathione <=> S-[(E)-N-Hydroxy(indol-3-yl)acetimidoyl]-L-glutathione + H2O, EC 1.14.14.45
   Indole-3-acetaldoxime N-oxide + Glutathione <-> H2O + S-[(E)-N-Hydroxy(indol-3-yl)acetimidoyl]-L-glutathione  (inside)

72. Glutathione + Formaldehyde <=> S-(Hydroxymethyl)glutathione, EC 4.4.1.22
   Formaldehyde + Glutathione <-> S-(Hydroxymethyl)glutathione  (inside)

73. 1-aci-Nitro-2-phenylethane + Glutathione <=> S-[(Z)-N-Hydroxy(phenyl)acetimidoyl]-L-glutathione + H2O, EC 1.14.14.45
   1-aci-Nitro-2-phenylethane + Glutathione <-> H2O + S-[(Z)-N-Hydroxy(phenyl)acetimidoyl]-L-glutathione  (inside)

74. Furan-2,5-dicarbaldehyde + H2O <=> 5-(Dihydroxymethyl)furan-2-carbaldehyde, EC 1.1.3.47
   H2O + Furan-2,5-dicarbaldehyde <-> 5-(Dihydroxymethyl)furan-2-carbaldehyde  (inside)

75. 4-Aminobutyraldehyde <=> 1-Pyrroline + H2O, EC 2.6.1.82
   4-Aminobutyraldehyde <-> H2O + 1-Pyrroline  (inside)

76. Hydroxyheme I <=> Heme A + H2O, EC 1.17.99.9
   Hydroxyheme I <-> H2O + Heme A  (inside)

77. (10aS)-10,10a-Dihydrophenazine-1-carboxylate <=> 5,10-Dihydrophenazine-1-carboxylate
   (10aS)-10,10a-Dihydrophenazine-1-carboxylate <-> 5,10-Dihydrophenazine-1-carboxylate  (inside)

78. 5,10-Dihydrophenazine-1-carboxylate + Oxygen <=> Phenazine-1-carboxylate + Hydrogen peroxide
   Oxygen + 5,10-Dihydrophenazine-1-carboxylate <-> Phenazine-1-carboxylate + Hydrogen peroxide  (inside)

79. 2 Monodehydroascorbate <=> Dehydroascorbate + Ascorbate, EC 1.11.1.11
   2 Monodehydroascorbate <-> Ascorbate + Dehydroascorbate  (inside)

80. Ascorbate <=> L-xylo-Hexulonolactone, EC 1.1.3.8
   Ascorbate <-> L-xylo-Hexulonolactone  (inside)

81. Ascorbate + 2 Ferricytochrome c <=> Dehydroascorbate + 2 Ferrocytochrome c + 2 H+, EC 1.3.2.3
   2 Ferricytochrome c + Ascorbate <-> 2 H+ + 2 Ferrocytochrome c + Dehydroascorbate  (inside)

82. Nitroxyl + 2 Ferrocytochrome c + Oxygen + H+ <=> Nitrite + 2 Ferricytochrome c + H2O, EC 1.7.3.6
   Oxygen + H+ + 2 Ferrocytochrome c + Nitroxyl <-> H2O + 2 Ferricytochrome c + Nitrite  (inside)

83. Trypanothione + Dehydroascorbate <=> Trypanothione disulfide + Ascorbate
   Trypanothione + Dehydroascorbate <-> Trypanothione disulfide + Ascorbate  (inside)

84. Trypanothione + Tryparedoxin disulfide <=> Trypanothione disulfide + Tryparedoxin
   Trypanothione + Tryparedoxin disulfide <-> Trypanothione disulfide + Tryparedoxin  (inside)

85. L-Dopachrome + 3,4-Dihydroxy-L-phenylalanine <=> 2-Carboxy-2,3-dihydro-5,6-dihydroxyindole + Dopaquinone
   L-Dopachrome + 3,4-Dihydroxy-L-phenylalanine <-> 2-Carboxy-2,3-dihydro-5,6-dihydroxyindole + Dopaquinone  (inside)

86. Dopaquinone <=> 2-Carboxy-2,3-dihydro-5,6-dihydroxyindole
   Dopaquinone <-> 2-Carboxy-2,3-dihydro-5,6-dihydroxyindole  (inside)

87. 2-Carboxy-2,3-dihydro-5,6-dihydroxyindole + Betalamic acid <=> Betanidin + H2O
   2-Carboxy-2,3-dihydro-5,6-dihydroxyindole + Betalamic acid <-> H2O + Betanidin  (inside)

88. Dopaxanthin quinone <=> Betanidin
   Dopaxanthin quinone <-> Betanidin  (inside)

89. Liquiritigenin + [Reduced NADPH---hemoprotein reductase] + Oxygen <=> Licodione + [Oxidized NADPH---hemoprotein reductase] + H2O, EC 1.14.14.162
   Oxygen + Liquiritigenin + [Reduced NADPH---hemoprotein reductase] <-> H2O + [Oxidized NADPH---hemoprotein reductase] + Licodione  (inside)

90. N-Methylmyosmine + H2O <=> Pseudooxynicotine
   H2O + N-Methylmyosmine <-> Pseudooxynicotine  (inside)

91. 6-Hydroxyhexan-6-olide <=> Adipate semialdehyde
   6-Hydroxyhexan-6-olide <-> Adipate semialdehyde  (inside)

92. Iminoarginine + H2O <=> 5-Guanidino-2-oxopentanoate + Ammonia, EC 1.4.99.6
   H2O + Iminoarginine <-> Ammonia + 5-Guanidino-2-oxopentanoate  (inside)

93. 4-[(Hydroxymethyl)nitrosoamino]-1-(3-pyridinyl)-1-butanone <=> 4-(Nitrosoamino)-1-(3-pyridinyl)-1-butanone + Formaldehyde
   4-[(Hydroxymethyl)nitrosoamino]-1-(3-pyridinyl)-1-butanone <-> Formaldehyde + 4-(Nitrosoamino)-1-(3-pyridinyl)-1-butanone  (inside)

94. alpha-[3-[(Hydroxymethyl)nitrosoamino]propyl]-3-pyridinemethanol <=> alpha-[3-(Nitrosoamino)propyl]-3-pyridinemethanol + Formaldehyde
   alpha-[3-[(Hydroxymethyl)nitrosoamino]propyl]-3-pyridinemethanol <-> alpha-[3-(Nitrosoamino)propyl]-3-pyridinemethanol + Formaldehyde  (inside)

95. Formaldehyde + Mycothiol <=> S-(Hydroxymethyl)mycothiol
   Formaldehyde + Mycothiol <-> S-(Hydroxymethyl)mycothiol  (inside)

96. Hydroxymethylbilane <=> Uroporphyrinogen I + H2O
   Hydroxymethylbilane <-> H2O + Uroporphyrinogen I  (inside)

97. (13S,14R)-1,8-Dihydroxy-13-O-acetyl-N-methylcanadine <=> 4'-O-Desmethyl-3-O-acetylpapaveroxine + H+
   (13S,14R)-1,8-Dihydroxy-13-O-acetyl-N-methylcanadine <-> H+ + 4'-O-Desmethyl-3-O-acetylpapaveroxine  (inside)

98. Dihydrochanoclavine-I aldehyde + H+ <=> 6,8-Dimethyl-6,7-didehydroergoline + H2O
   H+ + Dihydrochanoclavine-I aldehyde <-> H2O + 6,8-Dimethyl-6,7-didehydroergoline  (inside)

99. L-Dopachrome <=> 5,6-Dihydroxyindole + CO2
   L-Dopachrome <-> 5,6-Dihydroxyindole + CO2  (inside)

100. Fumiquinazoline C <=> Fumiquinazoline D
   Fumiquinazoline C <-> Fumiquinazoline D  (inside)

101. Bathorhodopsin <=> Lumirhodopsin
   Bathorhodopsin <-> Lumirhodopsin  (inside)

102. Lumirhodopsin <=> Metarhodopsin
   Lumirhodopsin <-> Metarhodopsin  (inside)

103. 6-Hydroxyferuloyl-CoA <=> Scopoletin + CoA
   6-Hydroxyferuloyl-CoA <-> Scopoletin + CoA  (inside)

104. 2,6-Dihydroxypseudooxynicotine <=> 2,6-Dihydroxy-N-methylmyosmine + H2O
   2,6-Dihydroxypseudooxynicotine <-> H2O + 2,6-Dihydroxy-N-methylmyosmine  (inside)

105. Trichloroethanol <=> Chloral
   Trichloroethanol <-> Chloral  (inside)

106. dTDP-2,6-dideoxy-D-glycero-hex-2-enos-4-ulose <=> dTDP-3,4-dioxo-2,6-dideoxy-D-glucose, EC 4.2.1.159
   dTDP-2,6-dideoxy-D-glycero-hex-2-enos-4-ulose <-> dTDP-3,4-dioxo-2,6-dideoxy-D-glucose  (inside)

107. [Sulfur-carrier protein]-Gly-NH-CH2-C(O)-S-L-cysteine <=> [Sulfur-carrier protein]-Gly-Gly-L-Cys, EC 3.13.1.6
   [Sulfur-carrier protein]-Gly-NH-CH2-C(O)-S-L-cysteine <-> [Sulfur-carrier protein]-Gly-Gly-L-Cys  (inside)

108. 4-Methyl-2-oxopentanoate + CO2 <=> (2S)-2-Isopropyl-3-oxosuccinate, EC 1.1.1.85
   4-Methyl-2-oxopentanoate + CO2 <-> (2S)-2-Isopropyl-3-oxosuccinate  (inside)

109. 9alpha-Hydroxyandrosta-1,4-diene-3,17-dione <=> 3-Hydroxy-9,10-secoandrosta-1,3,5(10)-triene-9,17-dione
   9alpha-Hydroxyandrosta-1,4-diene-3,17-dione <-> 3-Hydroxy-9,10-secoandrosta-1,3,5(10)-triene-9,17-dione  (inside)

110. 3alpha-Hydroxy-3,5-dihydromonacolin L acid <=> Monacolin L acid + H2O, EC 1.14.14.124
   3alpha-Hydroxy-3,5-dihydromonacolin L acid <-> H2O + Monacolin L acid  (inside)

111. 2 2,3,6-Trihydroxypyridine + 2 Oxygen <=> Blue pigment + 2 Hydrogen peroxide
   2 Oxygen + 2 2,3,6-Trihydroxypyridine <-> Blue pigment + 2 Hydrogen peroxide  (inside)

112. FMN-N5-oxide + NADH <=> FMN + H2O + NAD+ + H+, EC 1.14.14.22, 1.14.99.46
   FMN-N5-oxide + NADH <-> H2O + H+ + NAD+ + FMN  (inside)

113. (1R,2S)-Naphthalene 1,2-oxide <=> 2-Naphthol
   (1R,2S)-Naphthalene 1,2-oxide <-> 2-Naphthol  (inside)

114. (1S,2R)-Naphthalene 1,2-oxide <=> 2-Naphthol
   (1S,2R)-Naphthalene 1,2-oxide <-> 2-Naphthol  (inside)

115. Papaveroxine <=> Narcotine hemiacetal
   Papaveroxine <-> Narcotine hemiacetal  (inside)

116. Xanthurenic acid + H2O <=> 4-(2-Amino-3-hydroxyphenyl)-2,4-dioxobutanoate, EC 2.6.1.7, 2.6.1.63
   H2O + Xanthurenic acid <-> 4-(2-Amino-3-hydroxyphenyl)-2,4-dioxobutanoate  (inside)

117. Epoxypheophorbide a + H2O <=> Red chlorophyll catabolite, EC 1.14.15.17
   Epoxypheophorbide a + H2O <-> Red chlorophyll catabolite  (inside)

118. 4'-O-Desmethylpapaveroxine <=> Narcotoline hemiacetal
   4'-O-Desmethylpapaveroxine <-> Narcotoline hemiacetal  (inside)

119. 2-Succinylbenzoyl-CoA <=> Spirodilactone + CoA
   2-Succinylbenzoyl-CoA <-> Spirodilactone + CoA  (inside)

120. 16-Epivellosimine <=> Vellosimine
   16-Epivellosimine <-> Vellosimine  (inside)

121. 1-Carboxybiuret <=> Biuret + CO2
   1-Carboxybiuret <-> CO2 + Biuret  (inside)

122. 4,5-seco-Dopa <=> Betalamic acid + H2O
   4,5-seco-Dopa <-> H2O + Betalamic acid  (inside)

123. 3-Methoxytyramine + Betalamic acid <=> 3-Methoxytyramine-betaxanthin + H2O
   3-Methoxytyramine + Betalamic acid <-> H2O + 3-Methoxytyramine-betaxanthin  (inside)

124. cyclo-Dopa-glucuronylglucoside + Betalamic acid <=> Amaranthin + H2O
   cyclo-Dopa-glucuronylglucoside + Betalamic acid <-> H2O + Amaranthin  (inside)

125. 3,4-Dihydroxy-L-phenylalanine + Betalamic acid <=> Dopaxanthin + H2O
   Betalamic acid + 3,4-Dihydroxy-L-phenylalanine <-> H2O + Dopaxanthin  (inside)

126. Dopamine + Betalamic acid <=> Miraxanthin-V + H2O
   Dopamine + Betalamic acid <-> H2O + Miraxanthin-V  (inside)

127. cyclo-Dopa 5-O-glucoside + Betalamic acid <=> Betanin + H2O
   cyclo-Dopa 5-O-glucoside + Betalamic acid <-> H2O + Betanin  (inside)

128. L-Tyrosine + Betalamic acid <=> Portulacaxanthin II + H2O
   L-Tyrosine + Betalamic acid <-> H2O + Portulacaxanthin II  (inside)

129. (E)-2-Methylbutanal oxime <=> (Z)-2-Methylbutanal oxime, EC 1.14.14.41
   (E)-2-Methylbutanal oxime <-> (Z)-2-Methylbutanal oxime  (inside)

130. 4 4-Hydroxylamino-2,6-dinitrotoluene + Oxygen <=> 2 2,2',6,6'-Tetranitro-4,4'-azoxytoluene + 4 H2O
   Oxygen + 4 4-Hydroxylamino-2,6-dinitrotoluene <-> 4 H2O + 2 2,2',6,6'-Tetranitro-4,4'-azoxytoluene  (inside)

131. Iminoglycine + H2O <=> Glyoxylate + Ammonia, EC 1.4.3.19
   H2O + Iminoglycine <-> Glyoxylate + Ammonia  (inside)

Genes: lp_0506, lp_0505, lp_3297